Lactobacillus acidophilus 30SC (Tjmoutinho/Lactobacillus): Cysteine and methionine metabolism
Organism: Lactobacillus acidophilus 30SC
7 reactions and 8 genes.
The model file names no subsystems; reactions are grouped by the subsystem or pathway that their identifiers have in BiGG, VMH, KEGG or MetaCyc, so a group may be only a fragment of its pathway.

1. Methylthioadenosine methylthioribohydrolase, EC 3.2.2.16, 3.2.2.9
   H2O + 5-Methylthioadenosine <=> Adenine + 5-Methylthio-D-ribose  (cytosol)
   Genes: 891391_._3_._peg_._809 and 891391_._3_._peg_._809

2. S-Adenosyl-L-homocysteine homocysteinylribohydrolase, EC 3.2.2.9
   H2O + S-Adenosyl-homocysteine <=> Adenine + S-Ribosylhomocysteine  (cytosol)
   Genes: 891391_._3_._peg_._809 and 891391_._3_._peg_._809

3. O3-acetyl-L-serine:hydrogen-sulfide 2-amino-2-carboxyethyltransferase, EC 2.5.1.47, 2.5.1.65
   H2S + O-Acetyl-L-serine => Acetate + L-Cysteine  (cytosol)
   Genes: 891391_._3_._peg_._1367

4. 3-Mercaptolactate:NAD+ oxidoreductase, EC 1.1.1.27
   NAD + 3-Mercaptolactate <=> NADH + H+ + Mercaptopyruvate  (cytosol)
   Genes: 891391_._3_._peg_._1617 or 891391_._3_._peg_._254 or 891391_._3_._peg_._904

5. Succinyl-CoA:L-homoserine O-succinyltransferase, EC 2.3.1.46
   Succinyl-CoA + L-Homoserine => CoA + O-Succinyl-L-homoserine  (cytosol)
   Genes: 891391_._3_._peg_._1366

6. S-Adenosyl-L-methionine:L-homocysteine S-methyltransferase, EC 2.1.1.10
   S-Adenosyl-L-methionine + Homocysteine => S-Adenosyl-homocysteine + L-Methionine + H+  (cytosol)
   Genes: 891391_._3_._peg_._1002

7. ATP:L-methionine S-adenosyltransferase, EC 2.5.1.6
   H2O + ATP + L-Methionine => Phosphate + PPi + S-Adenosyl-L-methionine + H+  (cytosol)
   Genes: 891391_._3_._peg_._1733